Pentose phosphate pathway in Aeromonas hydrophila 14
Subsystem of AGORA2 Aeromonas hydrophila 14, a genome-scale metabolic model of Aeromonas hydrophila 14, version 2.01. It holds 19 reactions and 24 genes.

1. Deoxyribokinase, EC 2.7.1.15
   ATP + 2-deoxy-D-ribose => 2-deoxy-D-ribose 5-phosphate(2-) + ADP + proton  (cytosol)
   Genes: IC34_RS12525 or WP_017764536.1
   Rhea 30874; KEGG R02750; MetaNetX MNXR97781

2. 2-Deoxy-D-ribose-5-phosphate acetaldehyde-lyase, EC 4.1.2.4
   2-deoxy-D-ribose 5-phosphate(2-) <=> Acetaldehyde + Glyceraldehyde 3-phosphate  (cytosol)
   Genes: IC34_RS17170
   MetaNetX MNXR50871

3. 2-dehydro-3-deoxy-D-gluconate-6-phosphate, EC 4.1.2.14
   2-Dehydro-3-deoxy-D-gluconate 6-phosphate <=> Glyceraldehyde 3-phosphate + Pyruvate  (cytosol)
   Genes: 1268074.3.2232_1.peg
   MetaNetX MNXR55318

4. Transaldolase, EC 2.2.1.2
   Glyceraldehyde 3-phosphate + Sedoheptulose 7-phosphate <=> D-Erythrose 4-phosphate + D-Fructose 6-phosphate  (cytosol)
   Genes: 1268074.3.1915_41.peg or 1268074.3.789_41.peg
   KEGG R01827; MetaNetX MNXR104715

5. Sedoheptulose 1,7-bisphosphate D-glyceraldehyde-3-phosphate-lyase, EC 4.1.2.13
   Sedoheptulose 1,7-bisphosphate <=> Dihydroxyacetone phosphate + D-Erythrose 4-phosphate  (cytosol)
   Genes: IC34_RS20905
   MetaNetX MNXR2186

6. Transketolase, EC 2.2.1.1
   D-Erythrose 4-phosphate + D-xylulose 5-phosphate(2-) <=> D-Fructose 6-phosphate + Glyceraldehyde 3-phosphate  (cytosol)
   Genes: 1268074.3.1041_42.peg
   KEGG R01830; MetaNetX MNXR104869

7. D-xylulose-5-phosphate:thiamin diphosphate glycolaldehydetransferase
   proton + Thiamine diphosphate + D-xylulose 5-phosphate(2-) <=> alpha,beta-Dihydroxyethyl-ThDP + Glyceraldehyde 3-phosphate  (cytosol)
   Genes: WP_017765158.1

8. Transketolase, EC 2.2.1.1
   alpha-D-Ribose 5-phosphate + D-xylulose 5-phosphate(2-) <=> Glyceraldehyde 3-phosphate + Sedoheptulose 7-phosphate  (cytosol)
   Genes: 1268074.3.1041_42.peg
   MetaNetX MNXR104868

9. ATPSedoheptulose 7-phosphate 1-phosphotransferase, EC 2.7.1.11
   ATP + Sedoheptulose 7-phosphate => ADP + proton + Sedoheptulose 1,7-bisphosphate  (cytosol)
   Genes: IC34_RS12215
   MetaNetX MNXR4174

10. 2-Deoxy-D-Ribose 1-Phosphate 1, 5-Phosphomutase Ec:5.4.2.7
   2-Deoxy-D-ribose 1-phosphate <=> 2-deoxy-D-ribose 5-phosphate(2-)  (cytosol)
   Genes: WP_017765768.1 or IC34_RS17180
   MetaNetX MNXR4396

11. gluconokinase, EC 2.7.1.12
   ATP + D-gluconate => 6-Phospho-D-gluconate + ADP + proton  (cytosol)
   Genes: IC34_RS11025 or IC34_RS11025
   Rhea 19436; KEGG R01737; MetaNetX MNXR100390

12. 6-phosphogluconate dehydratase, EC 4.2.1.12
   6-Phospho-D-gluconate => 2-Dehydro-3-deoxy-D-gluconate 6-phosphate + Water  (cytosol)
   Genes: 1268074.3.2233_2.peg
   MetaNetX MNXR1874

13. ATP:Sedoheptulose 1-Phosphotransferase, EC 2.7.1.3
   Sedoheptulose + ATP <=> Sedoheptulose 1-phosphate + ADP + proton  (cytosol)
   Genes: IC34_RS20850
   KEGG R03819

14. 6-Phosphogluconolactonase, EC 3.1.1.31
   6-phospho-D-glucono-1,5-lactone + Water => 6-Phospho-D-gluconate + proton  (cytosol)
   Genes: 1268074.3.970_32.peg
   Rhea 12559; KEGG R02035; MetaNetX MNXR102539

15. Phosphopentomutase, EC 5.4.2.-, 5.4.2.2, 5.4.2.7
   alpha-D-Ribose 1-phosphate <=> alpha-D-Ribose 5-phosphate  (cytosol)
   Genes: WP_017765768.1 or IC34_RS17180
   MetaNetX MNXR103115

16. Phosphoribosylpyrophosphate Synthetase, EC 2.7.6.1
   ATP + alpha-D-Ribose 5-phosphate <=> AMP + proton + 5-Phospho-alpha-D-ribose 1-diphosphate  (cytosol)
   Genes: WP_005298464.1 or IC34_RS09520
   MetaNetX MNXR103215

17. Ribose-5-Phosphate Isomerase, EC 5.3.1.6
   alpha-D-Ribose 5-phosphate <=> D-ribulose 5-phosphate(2-)  (cytosol)
   Genes: 1268074.3.3383_39.peg or 1268074.3.3384_39.peg
   MetaNetX MNXR104084

18. Ribulose 5-Phosphate 3-Epimerase, EC 5.1.3.1
   D-ribulose 5-phosphate(2-) <=> D-xylulose 5-phosphate(2-)  (cytosol)
   Genes: (IC34_RS09705 or WP_010633199.1) or (WP_017765653.1 or IC34_RS03770)
   KEGG R01529; MetaNetX MNXR104083

19. Ribokinase, EC 2.7.1.15
   ATP + D-ribose => ADP + proton + alpha-D-Ribose 5-phosphate  (cytosol)
   Genes: WP_017764536.1 or IC34_RS12525
   MetaNetX MNXR103431

Genes: IC34_RS12525, WP_017764536.1, IC34_RS17170, 1268074.3.2232_1.peg, 1268074.3.2233_2.peg, IC34_RS20905, IC34_RS11025, IC34_RS20850, IC34_RS12215, 1268074.3.970_32.peg, WP_017765768.1, IC34_RS17180, WP_005298464.1, IC34_RS09520, IC34_RS09705, WP_010633199.1, WP_017765653.1, IC34_RS03770, 1268074.3.3383_39.peg, 1268074.3.3384_39.peg, 1268074.3.1915_41.peg, 1268074.3.789_41.peg, WP_017765158.1, 1268074.3.1041_42.peg